A KEGG organism pathway
Organism: Spiroplasma culicicola (Prokaryotes > Bacteria > Mycoplasmatota > Spiroplasma) (part 2 of 2)
Projected from a reference pathway through KEGG orthologs, so not all of it need apply to this organism.

[Further reactions]
- Xanthine <=> Xanthosine 5'-phosphate. Xanthosine 5'-phosphate + Diphosphate <=> Xanthine + 5-Phospho-alpha-D-ribose 1-diphosphate (R02142, EC 2.4.2.8). Catalysed by hypoxanthine phosphoribosyltransferase: hprT1, hprT2.
- Xanthosine <=> Xanthine. Xanthosine + Orthophosphate <=> Xanthine + alpha-D-Ribose 1-phosphate (R02297, EC 2.4.2.1). Catalysed by purine-nucleoside phosphorylase: SCULI_v1c01010; purine-nucleoside phosphorylase: deoD.
- dGTP <=> dGMP. dGTP + H2O <=> dGMP + Diphosphate (R01855, EC 3.6.1.-). Catalysed by XTP/dITP diphosphohydrolase: rdgB (SCULI_v1c04530).
- Deoxyguanosine <=> Guanine. Deoxyguanosine + Orthophosphate <=> Guanine + 2-Deoxy-D-ribose 1-phosphate (R01969, EC 2.4.2.1). Catalysed by purine-nucleoside phosphorylase: SCULI_v1c01010; purine-nucleoside phosphorylase: deoD.
- Dihydrofolate <=> Folate. Dihydrofolate + NAD+ <=> Folate + NADH + H+ (R02235, EC 1.5.1.3). Catalysed by dihydrofolate reductase: dfrA.
- Folate <=> Tetrahydrofolate. Tetrahydrofolate + 2 NAD+ <=> Folate + 2 NADH + 2 H+ (R00937, EC 1.5.1.3). Catalysed by dihydrofolate reductase: dfrA.
- Tetrahydrofolate <=> 10-Formyltetrahydrofolate. L-Methionyl-tRNA + 10-Formyltetrahydrofolate <=> Tetrahydrofolate + N-Formylmethionyl-tRNA (R03940, EC 2.1.2.9). Catalysed by methionyl-tRNA formyltransferase: fmt (SCULI_v1c03770).
- Folate <=> Tetrahydrofolate. Tetrahydrofolate + 2 NADP+ <=> Folate + 2 NADPH + 2 H+ (R00940, EC 1.5.1.3). Catalysed by dihydrofolate reductase: dfrA.
- Dihydrofolate <=> Folate. Dihydrofolate + NADP+ <=> Folate + NADPH + H+ (R02236, EC 1.5.1.3). Catalysed by dihydrofolate reductase: dfrA.
- Adenosine <=> Adenine. Adenosine + Orthophosphate <=> Adenine + alpha-D-Ribose 1-phosphate (R01561, EC 2.4.2.1). Catalysed by purine-nucleoside phosphorylase: SCULI_v1c01010; purine-nucleoside phosphorylase: deoD.
- AMP <=> Adenine. AMP + Diphosphate <=> Adenine + 5-Phospho-alpha-D-ribose 1-diphosphate (R00190, EC 2.4.2.7). Catalysed by adenine phosphoribosyltransferase: apt (SCULI_v1c04740).
- dATP <=> dADP. dATP + Pyruvate <=> dADP + Phosphoenolpyruvate (R01138, EC 2.7.1.40). Catalysed by pyruvate kinase: pyk1, pyk2.
- dADP <=> dAMP. ATP + dAMP <=> ADP + dADP (R01547, EC 2.7.4.3). Catalysed by adenylate kinase: adk.
- Deoxyadenosine <=> Adenine. Deoxyadenosine + Orthophosphate <=> Adenine + 2-Deoxy-D-ribose 1-phosphate (R02557, EC 2.4.2.1). Catalysed by purine-nucleoside phosphorylase: SCULI_v1c01010; purine-nucleoside phosphorylase: deoD.
- Hydrogen sulfide <=> Sulfur. Hydrogen sulfide + NAD+ <=> Sulfur + NADH + H+ (R10419, EC 1.8.1.18). Catalysed by CoA-dependent NAD(P)H sulfur oxidoreductase: nox2 (SCULI_v1c03440).
- Hydrogen sulfide <=> Sulfur. Hydrogen sulfide + NADP+ <=> Sulfur + NADPH + H+ (R10438, EC 1.8.1.18). Catalysed by CoA-dependent NAD(P)H sulfur oxidoreductase: nox2.
- Cob(I)yrinate a,c diamide <=> Adenosyl cobyrinate a,c diamide. Cob(I)yrinate a,c diamide + ATP <=> Adenosyl cobyrinate a,c diamide + Triphosphate (R05220, EC 2.5.1.17). Catalysed by cob(I)alamin adenosyltransferase: SCULI_v1c09250.
- 1-(5'-Phosphoribosyl)-5-amino-4-imidazolecarboxamide <=> 5-Amino-4-imidazolecarboxyamide. 1-(5'-Phosphoribosyl)-5-amino-4-imidazolecarboxamide + Diphosphate <=> 5-Amino-4-imidazolecarboxyamide + 5-Phospho-alpha-D-ribose 1-diphosphate (R04378, EC 2.4.2.7). Catalysed by adenine phosphoribosyltransferase: apt.
- Hypoxanthine <=> Deoxyinosine. Deoxyinosine + Orthophosphate <=> Hypoxanthine + 2-Deoxy-D-ribose 1-phosphate (R02748, EC 2.4.2.1). Catalysed by purine-nucleoside phosphorylase: SCULI_v1c01010; purine-nucleoside phosphorylase: deoD.
- IMP <=> Hypoxanthine. IMP + Diphosphate <=> Hypoxanthine + 5-Phospho-alpha-D-ribose 1-diphosphate (R01132, EC 2.4.2.8). Catalysed by hypoxanthine phosphoribosyltransferase: hprT1, hprT2.
- IMP <=> GMP. IMP + Ammonia + NADP+ <=> GMP + NADPH + H+ (R01134, EC 1.7.1.7). Catalysed by GMP reductase: guaC (SCULI_v1c05080).
- Dimethylallyl diphosphate <=> tRNA containing 6-isopentenyladenosine. Dimethylallyl diphosphate + tRNA adenine <=> Diphosphate + tRNA containing 6-isopentenyladenosine (R01122, EC 2.5.1.75). Catalysed by tRNA dimethylallyltransferase: miaA (SCULI_v1c06960).
- 2-Oxobutanoate <=> Propanoyl-CoA. 2-Oxobutanoate + CoA <=> Propanoyl-CoA + Formate (R06987, EC 2.3.1.54). Catalysed by formate C-acetyltransferase: pflD.
- D-Fructose 1-phosphate <=> Glycerone phosphate. D-Fructose 1-phosphate <=> Glycerone phosphate + D-Glyceraldehyde (R02568, EC 4.1.2.13). Catalysed by fructose-bisphosphate aldolase, class II: gatY-kbaY, fbaA.
- D-Fructose 1-phosphate <=> D-Fructose 1,6-bisphosphate. ATP + D-Fructose 1-phosphate <=> ADP + D-Fructose 1,6-bisphosphate (R13203, EC 2.7.1.56). Catalysed by 1-phosphofructokinase: fruK (SCULI_v1c04850).
- D-Fructose <=> D-Fructose 1-phosphate. Protein N(pi)-phospho-L-histidine + D-Fructose <=> Protein histidine + D-Fructose 1-phosphate (R03232, EC 2.7.1.202). Catalysed by fructose PTS system EIIA component: fruB (SCULI_v1c09120); fructose PTS system EIIBC or EIIC component: fruA1 (SCULI_v1c01060), mngA (SCULI_v1c04380), fruA2 (SCULI_v1c04860).
- beta-D-Glucose <=> beta-D-Glucose 6-phosphate. ATP + beta-D-Glucose <=> ADP + beta-D-Glucose 6-phosphate (R01600, EC 2.7.1.2). Catalysed by glucokinase: SCULI_v1c02130, glk1, glk2.
- alpha-D-Glucose 6-phosphate <=> alpha-D-Glucose. Protein N(pi)-phospho-L-histidine + D-Glucose <=> Protein histidine + alpha-D-Glucose 6-phosphate (R02738, EC 2.7.1.199). Catalysed by sugar PTS system EIIA component: crr (SCULI_v1c01230); glucose PTS system EIICB or EIICBA component: ptsG1 (SCULI_v1c00890), ptsG2 (SCULI_v1c05240).
- Cytidine <=> Uridine. Cytidine + H2O <=> Uridine + Ammonia (R01878, EC 3.5.4.5). Catalysed by cytidine deaminase: cdd (SCULI_v1c07360).
- Cytidine <=> Cytosine. Cytidine + Orthophosphate <=> Cytosine + alpha-D-Ribose 1-phosphate (R02296, EC 2.4.2.2). Catalysed by pyrimidine-nucleoside phosphorylase: deoA.
- CMP <=> Cytidine. ATP + Cytidine <=> ADP + CMP (R00513, EC 2.7.1.48). Catalysed by uridine kinase: udk (SCULI_v1c05100).
- CMP <=> Cytidine. UTP + Cytidine <=> UDP + CMP (R00516). Catalysed by uridine kinase: udk.
- CMP <=> Cytidine. GTP + Cytidine <=> GDP + CMP (R00517, EC 2.7.1.48). Catalysed by uridine kinase: udk.
- CMP <=> Cytidine. dATP + Cytidine <=> dADP + CMP (R01548). Catalysed by uridine kinase: udk.
- CMP <=> Cytidine. dGTP + Cytidine <=> dGDP + CMP (R02091). Catalysed by uridine kinase: udk.
- CMP <=> Cytidine. dCTP + Cytidine <=> dCDP + CMP (R02371). Catalysed by uridine kinase: udk.
- CMP <=> Cytidine. dUTP + Cytidine <=> dUDP + CMP (R02372). Catalysed by uridine kinase: udk.
- CDP <=> CMP. ATP + CMP <=> ADP + CDP (R00512, EC 2.7.4.25). Catalysed by CMP/dCMP kinase: cmk (SCULI_v1c03190).
- dUDP <=> dUMP. ATP + dUMP <=> ADP + dUDP (R02098, EC 2.7.4.9). Catalysed by dTMP kinase: tmk.
- dUMP <=> dCMP. dCMP + H2O <=> dUMP + Ammonia (R01663, EC 3.5.4.12). Catalysed by dCMP deaminase: comEB (SCULI_v1c07630).
- L-Serine <=> 5,10-Methylenetetrahydromethanopterin. L-Serine + 5,6,7,8-Tetrahydromethanopterin <=> 5,10-Methylenetetrahydromethanopterin + Glycine + H2O (R09099, EC 2.1.2.1). Catalysed by glycine hydroxymethyltransferase: glyA.
- Chitin <=> N-Acetyl-D-glucosamine. Chitin + H2O <=> N-Acetyl-D-glucosamine + Chitin (R01206, EC 3.2.1.14). Catalysed by chitinase: SCULI_v1c07130, chiA (SCULI_v1c08220).
- Chitin <=> Chitobiose. Chitin + H2O <=> Chitobiose + Chitin (R02334, EC 3.2.1.14). Catalysed by chitinase: SCULI_v1c07130, chiA.
- Hydroxyproline <=> L-1-Pyrroline-3-hydroxy-5-carboxylate. Hydroxyproline + NAD+ <=> L-1-Pyrroline-3-hydroxy-5-carboxylate + NADH + H+ (R03291, EC 1.5.1.2). Catalysed by pyrroline-5-carboxylate reductase: SCULI_v1c09400.
- Hydroxyproline <=> L-1-Pyrroline-3-hydroxy-5-carboxylate. Hydroxyproline + NADP+ <=> L-1-Pyrroline-3-hydroxy-5-carboxylate + NADPH + H+ (R03293, EC 1.5.1.2). Catalysed by pyrroline-5-carboxylate reductase: SCULI_v1c09400.
- alpha-D-Ribose 1-phosphate <=> D-Ribose 5-phosphate (R01057, EC 5.4.2.2). Catalysed by phosphoglucomutase: manB.
- UMP <=> Uracil. UMP + Diphosphate <=> Uracil + 5-Phospho-alpha-D-ribose 1-diphosphate (R00966, EC 2.4.2.9). Catalysed by uracil phosphoribosyltransferase: upp (SCULI_v1c00530).
- UMP <=> Uridine. UTP + Uridine <=> UDP + UMP (R00967). Catalysed by uridine kinase: udk.
- UMP <=> Uridine. GTP + Uridine <=> GDP + UMP (R00968, EC 2.7.1.48). Catalysed by uridine kinase: udk.
- UMP <=> Uridine. ITP + Uridine <=> IDP + UMP (R00970). Catalysed by uridine kinase: udk.
- UMP <=> Uridine. dGTP + Uridine <=> dGDP + UMP (R01880). Catalysed by uridine kinase: udk.
- UMP <=> Uridine. dTTP + Uridine <=> dTDP + UMP (R02097). Catalysed by uridine kinase: udk.
- UMP <=> Uridine. dCTP + Uridine <=> dCDP + UMP (R02327). Catalysed by uridine kinase: udk.
- UMP <=> Uridine. dUTP + Uridine <=> dUDP + UMP (R02332). Catalysed by uridine kinase: udk.
- Thiamin diphosphate <=> Thiamin monophosphate. Thiamin diphosphate + H2O <=> Thiamin monophosphate + Orthophosphate (R00615, EC 3.6.1.-). Catalysed by ribosome biogenesis GTPase / thiamine phosphate phosphatase: engC.
- Thiamin diphosphate <=> Thiamin triphosphate. Thiamin diphosphate + ADP <=> Thiamin triphosphate + AMP (R11319, EC 2.7.4.3). Catalysed by adenylate kinase: adk.
- Menaquinone <=> Menaquinol. Menaquinone + H+ + NADH <=> Menaquinol + NAD+ (R02964, EC 1.6.5.2). Catalysed by NAD(P)H dehydrogenase (quinone): SCULI_v1c06390.
- alpha,alpha-Trehalose <=> D-Glucose. alpha,alpha-Trehalose + Orthophosphate <=> D-Glucose + beta-D-Glucose 1-phosphate (R02727, EC 2.4.1.64). Catalysed by alpha,alpha-trehalose phosphorylase: mapA (SCULI_v1c04430).
- Nicotinate D-ribonucleotide <=> Nicotinate. Nicotinate D-ribonucleotide + Diphosphate + ADP + Orthophosphate <=> Nicotinate + 5-Phospho-alpha-D-ribose 1-diphosphate + ATP + H2O + H+ (R01724, EC 6.3.4.21). Catalysed by nicotinate phosphoribosyltransferase: pncB (SCULI_v1c08940).
- Nicotinate <=> Nicotinamide. Nicotinamide + H2O <=> Nicotinate + Ammonia (R01268, EC 3.5.1.19). Catalysed by nicotinamidase/pyrazinamidase: pncA (SCULI_v1c03950).
- Nicotinate D-ribonucleoside <=> Nicotinate. Nicotinate D-ribonucleoside + Orthophosphate <=> Nicotinate + alpha-D-Ribose 1-phosphate + H+ (R02295, EC 2.4.2.1). Catalysed by purine-nucleoside phosphorylase: SCULI_v1c01010; purine-nucleoside phosphorylase: deoD.
- NAD+ <=> NADP+. ATP + NAD+ <=> ADP + NADP+ (R00104, EC 2.7.1.23). Catalysed by NAD+ kinase: ppnK (SCULI_v1c02670).
- dGDP <=> dGTP. dGTP + Pyruvate <=> dGDP + Phosphoenolpyruvate (R01858, EC 2.7.1.40). Catalysed by pyruvate kinase: pyk1, pyk2.
- dGDP <=> dGMP. ATP + dGMP <=> ADP + dGDP (R02090, EC 2.7.4.8). Catalysed by guanylate kinase: gmk.
- dCDP <=> dCMP. ATP + dCMP <=> ADP + dCDP (R01665, EC 2.7.4.25). Catalysed by CMP/dCMP kinase: cmk.
- Tryptamine <=> Indole-3-acetaldehyde. Tryptamine + H2O + Oxygen <=> Indole-3-acetaldehyde + Ammonia + Hydrogen peroxide (R02173, EC 1.4.3.4). Catalysed by monoamine oxidase: SCULI_v1c06330.
- Thymine <=> Thymidine. Thymidine + Orthophosphate <=> Thymine + 2-Deoxy-D-ribose 1-phosphate (R01570, EC 2.4.2.2). Catalysed by pyrimidine-nucleoside phosphorylase: deoA.
- Thymidine <=> dTMP. ATP + Thymidine <=> ADP + dTMP (R01567, EC 2.7.1.21). Catalysed by thymidine kinase: tdk (SCULI_v1c10280).
- Tetrahydrobiopterin <=> 7,8-Dihydrobiopterin. Tetrahydrobiopterin + NADP+ <=> 7,8-Dihydrobiopterin + NADPH + H+ (R11765, EC 1.5.1.3). Catalysed by dihydrofolate reductase: dfrA.
- Tyramine <=> 4-Hydroxyphenylacetaldehyde. Tyramine + H2O + Oxygen <=> 4-Hydroxyphenylacetaldehyde + Ammonia + Hydrogen peroxide (R02382, EC 1.4.3.4). Catalysed by monoamine oxidase: SCULI_v1c06330.
- Dopamine <=> 3,4-Dihydroxyphenylacetaldehyde. Dopamine + H2O + Oxygen <=> 3,4-Dihydroxyphenylacetaldehyde + Ammonia + Hydrogen peroxide (R04300, EC 1.4.3.4). Catalysed by monoamine oxidase: SCULI_v1c06330.
- 3-Methoxytyramine <=> 3-Methoxy-4-hydroxyphenylacetaldehyde. 3-Methoxytyramine + H2O + Oxygen <=> 3-Methoxy-4-hydroxyphenylacetaldehyde + Hydrogen peroxide + Ammonia (R04890, EC 1.4.3.4). Catalysed by monoamine oxidase: SCULI_v1c06330.
- Propanoate <=> Propanoyl phosphate. ATP + Propanoate <=> ADP + Propanoyl phosphate (R01353, EC 2.7.2.1). Catalysed by acetate kinase: ackA.
- D-Galactosamine 6-phosphate <=> D-Tagatose 6-phosphate. D-Galactosamine 6-phosphate + H2O <=> D-Tagatose 6-phosphate + Ammonia (R08365, EC 3.5.99.-). Catalysed by D-galactosamine 6-phosphate deaminase/isomerase: SCULI_v1c06840.
- D-Tagatose 6-phosphate <=> D-Tagatose 1,6-bisphosphate. D-Tagatose 6-phosphate + ATP <=> D-Tagatose 1,6-bisphosphate + ADP (R03236, EC 2.7.1.11). Catalysed by 6-phosphofructokinase 1: pfkA.
- D-Tagatose 6-phosphate <=> D-Tagatose 1,6-bisphosphate. CTP + D-Tagatose 6-phosphate <=> CDP + D-Tagatose 1,6-bisphosphate (R03237, EC 2.7.1.11). Catalysed by 6-phosphofructokinase 1: pfkA.
- D-Tagatose 6-phosphate <=> D-Tagatose 1,6-bisphosphate. UTP + D-Tagatose 6-phosphate <=> UDP + D-Tagatose 1,6-bisphosphate (R03238, EC 2.7.1.11). Catalysed by 6-phosphofructokinase 1: pfkA.
- D-Tagatose 6-phosphate <=> D-Tagatose 1,6-bisphosphate. ITP + D-Tagatose 6-phosphate <=> IDP + D-Tagatose 1,6-bisphosphate (R03239, EC 2.7.1.11). Catalysed by 6-phosphofructokinase 1: pfkA.
- L-Noradrenaline <=> 3,4-Dihydroxymandelaldehyde. L-Noradrenaline + H2O + Oxygen <=> 3,4-Dihydroxymandelaldehyde + Ammonia + Hydrogen peroxide (R02532, EC 1.4.3.4). Catalysed by monoamine oxidase: SCULI_v1c06330.
- 3,4-Dihydroxymandelaldehyde <=> L-Adrenaline. L-Adrenaline + H2O + Oxygen <=> 3,4-Dihydroxymandelaldehyde + Methylamine + Hydrogen peroxide (R02919, EC 1.4.3.4). Catalysed by monoamine oxidase: SCULI_v1c06330.
- L-Metanephrine <=> 3-Methoxy-4-hydroxyphenylglycolaldehyde. L-Metanephrine + H2O + Oxygen <=> 3-Methoxy-4-hydroxyphenylglycolaldehyde + Hydrogen peroxide + Methylamine (R04894, EC 1.4.3.4). Catalysed by monoamine oxidase: SCULI_v1c06330.
- L-Normetanephrine <=> 3-Methoxy-4-hydroxyphenylglycolaldehyde. L-Normetanephrine + H2O + Oxygen <=> 3-Methoxy-4-hydroxyphenylglycolaldehyde + Ammonia + Hydrogen peroxide (R04893, EC 1.4.3.4). Catalysed by monoamine oxidase: SCULI_v1c06330.
- 3'-Phosphoadenylyl sulfate <=> Adenylyl sulfate. 3'-Phosphoadenylyl sulfate + H2O <=> Adenylyl sulfate + Orthophosphate (R00508, EC 3.1.3.7). Catalysed by bifunctional oligoribonuclease and PAP phosphatase NrnA: SCULI_v1c05570, SCULI_v1c10290.
- D-Galactose 6-phosphate <=> D-Tagatose 6-phosphate (R03240, EC 5.3.1.26). Catalysed by galactose-6-phosphate isomerase: SCULI_v1c06770, SCULI_v1c06780.
- sn-Glycerol 3-phosphate <=> Glycerone phosphate. sn-Glycerol 3-phosphate + NAD+ <=> Glycerone phosphate + NADH + H+ (R00842, EC 1.1.1.94). Catalysed by glycerol-3-phosphate dehydrogenase (NAD(P)+): gpsA (SCULI_v1c03210).
- sn-Glycerol 3-phosphate <=> Glycerone phosphate. sn-Glycerol 3-phosphate + NADP+ <=> Glycerone phosphate + NADPH + H+ (R00844, EC 1.1.1.94). Catalysed by glycerol-3-phosphate dehydrogenase (NAD(P)+): gpsA.
- sn-Glycerol 3-phosphate <=> Glycerol. ATP + Glycerol <=> ADP + sn-Glycerol 3-phosphate (R00847, EC 2.7.1.30). Catalysed by glycerol kinase: glpK (SCULI_v1c00710).
- sn-Glycerol 3-phosphate <=> Glycerone phosphate. sn-Glycerol 3-phosphate + FAD <=> Glycerone phosphate + FADH2 (R00848, EC 1.1.5.3). Catalysed by glycerol-3-phosphate dehydrogenase: glpO (SCULI_v1c00680).
- sn-Glycerol 3-phosphate <=> 1-Acyl-sn-glycerol 3-phosphate. Acyl phosphate + sn-Glycerol 3-phosphate <=> 1-Acyl-sn-glycerol 3-phosphate + Orthophosphate (R12241, EC 2.3.1.275). Catalysed by acyl phosphate:glycerol-3-phosphate acyltransferase: plsY (SCULI_v1c05480).
- N-Acetyl-D-glucosamine 6-phosphate <=> D-Glucosamine 6-phosphate. N-Acetyl-D-glucosamine 6-phosphate + H2O <=> D-Glucosamine 6-phosphate + Acetate (R02059, EC 3.5.1.25). Catalysed by N-acetylglucosamine-6-phosphate deacetylase: nagA (SCULI_v1c05180).
- CDP-diacylglycerol <=> Phosphatidylglycerophosphate. CDP-diacylglycerol + sn-Glycerol 3-phosphate <=> CMP + Phosphatidylglycerophosphate (R01801, EC 2.7.8.5). Catalysed by CDP-diacylglycerol---glycerol-3-phosphate 3-phosphatidyltransferase: pgsA (SCULI_v1c08860).
- Phosphatidylglycerophosphate <=> Phosphatidylglycerol. Phosphatidylglycerophosphate + H2O <=> Phosphatidylglycerol + Orthophosphate (R02029, EC 3.1.3.27). Catalysed by phosphatidylglycerophosphatase: yqeG (SCULI_v1c05410).
- D-Glucose 6-phosphate <=> D-Glucose. ATP + D-Glucose <=> ADP + D-Glucose 6-phosphate (R00299, EC 2.7.1.2). Catalysed by glucokinase: SCULI_v1c02130, glk1, glk2.
- D-Glucose 6-phosphate <=> D-Fructose 6-phosphate (R00771, EC 5.3.1.9). Catalysed by glucose-6-phosphate isomerase: pgi.
- Cys-Gly <=> Glycine + L-Cysteine. Cys-Gly + H2O <=> L-Cysteine + Glycine (R00899, EC 3.4.11.1). Catalysed by leucyl aminopeptidase: pepA (SCULI_v1c10010).
- R-S-Cysteinylglycine <=> S-Substituted L-cysteine. R-S-Cysteinylglycine + H2O <=> S-Substituted L-cysteine + Glycine (R04951, EC 3.4.11.1). Catalysed by leucyl aminopeptidase: pepA.
- 4-Hydroxy-2-oxoglutarate <=> Glyoxylate. 4-Hydroxy-2-oxoglutarate <=> Pyruvate + Glyoxylate (R00470, EC 4.1.3.42). Catalysed by 2-dehydro-3-deoxyphosphogluconate aldolase / (4S)-4-hydroxy-2-oxoglutarate aldolase: kdgA.
- L-Asparagine <=> L-Aspartate. ATP + L-Aspartate + Ammonia <=> AMP + Diphosphate + L-Asparagine (R00483, EC 6.3.1.1). Catalysed by aspartate--ammonia ligase: asnA (SCULI_v1c00200).
- ITP <=> IMP. ITP + H2O <=> IMP + Diphosphate (R00720, EC 3.6.1.66). Catalysed by XTP/dITP diphosphohydrolase: rdgB.
- D-Ribose <=> D-Ribose 5-phosphate. ATP + D-Ribose <=> ADP + D-Ribose 5-phosphate (R01051, EC 2.7.1.15). Catalysed by ribokinase: rbsK (SCULI_v1c05110).
- Cob(I)alamin <=> Cobamide coenzyme. ATP + Cob(I)alamin <=> Triphosphate + Cobamide coenzyme (R01492, EC 2.5.1.17). Catalysed by cob(I)alamin adenosyltransferase: SCULI_v1c09250.
- (R)-S-Lactoylglutathione <=> (R)-Lactate. (R)-S-Lactoylglutathione + H2O <=> Glutathione + (R)-Lactate (R01736, EC 3.1.2.6). Catalysed by hydroxyacylglutathione hydrolase: SCULI_v1c04990, SCULI_v1c05470.
- N-Methylhistamine <=> Methylimidazole acetaldehyde. N-Methylhistamine + H2O + Oxygen <=> Methylimidazole acetaldehyde + Ammonia + Hydrogen peroxide (R04674, EC 1.4.3.4). Catalysed by monoamine oxidase: SCULI_v1c06330.
- Nicotinamide-beta-riboside <=> Nicotinamide. Nicotinamide-beta-riboside + Orthophosphate <=> Nicotinamide + alpha-D-Ribose 1-phosphate (R02294, EC 2.4.2.1). Catalysed by purine-nucleoside phosphorylase: SCULI_v1c01010; purine-nucleoside phosphorylase: deoD.
- Nicotinamide D-ribonucleotide <=> NAD+. ATP + Nicotinamide D-ribonucleotide <=> Diphosphate + NAD+ (R00137, EC 2.7.7.18). Catalysed by nicotinate-nucleotide adenylyltransferase: nadD.
- Nicotinamide D-ribonucleotide <=> Nicotinate D-ribonucleotide. Nicotinamide D-ribonucleotide + H2O <=> Nicotinate D-ribonucleotide + Ammonia (R02322, EC 3.5.1.42). Catalysed by nicotinamide-nucleotide amidase: cinA (SCULI_v1c03260).
- Deoxycytidine <=> Deoxyuridine. Deoxycytidine + H2O <=> Deoxyuridine + Ammonia (R02485, EC 3.5.4.5). Catalysed by cytidine deaminase: cdd.
- Deoxyuridine <=> dUMP. ATP + Deoxyuridine <=> ADP + dUMP (R02099, EC 2.7.1.21). Catalysed by thymidine kinase: tdk.
- Deoxyuridine <=> Uracil. Deoxyuridine + Orthophosphate <=> Uracil + 2-Deoxy-D-ribose 1-phosphate (R02484, EC 2.4.2.2, 2.4.2.1). Catalysed by pyrimidine-nucleoside phosphorylase: deoA; purine-nucleoside phosphorylase: SCULI_v1c01010; purine-nucleoside phosphorylase: deoD.
- beta-D-Fructose 6-phosphate <=> alpha-D-Glucose 6-phosphate. alpha-D-Glucose 6-phosphate <=> beta-D-Fructose 6-phosphate (R02740, EC 5.3.1.9). Catalysed by glucose-6-phosphate isomerase: pgi.
- 2-Deoxy-D-ribose 5-phosphate <=> D-Glyceraldehyde 3-phosphate. 2-Deoxy-D-ribose 5-phosphate <=> D-Glyceraldehyde 3-phosphate + Acetaldehyde (R01066, EC 4.1.2.4). Catalysed by deoxyribose-phosphate aldolase: deoC (SCULI_v1c05210).
- 2-Deoxy-D-ribose 5-phosphate <=> Deoxyribose. 2-Deoxy-D-ribose 5-phosphate + ADP <=> Deoxyribose + ATP (R02750, EC 2.7.1.15). Catalysed by ribokinase: rbsK.
- XTP <=> Xanthosine 5'-phosphate. XTP + H2O <=> Xanthosine 5'-phosphate + Diphosphate (R02720, EC 3.6.1.66). Catalysed by XTP/dITP diphosphohydrolase: rdgB.
- 5-Hydroxyindoleacetaldehyde <=> Serotonin. Serotonin + H2O + Oxygen <=> 5-Hydroxyindoleacetaldehyde + Ammonia + Hydrogen peroxide (R02908, EC 1.4.3.4). Catalysed by monoamine oxidase: SCULI_v1c06330.
- Pantetheine <=> Pantetheine 4'-phosphate. ATP + Pantetheine <=> ADP + Pantetheine 4'-phosphate (R02971, EC 2.7.1.33). Catalysed by type III pantothenate kinase: SCULI_v1c09230.
- 3-Mercaptolactate <=> Mercaptopyruvate. 3-Mercaptolactate + NAD+ <=> Mercaptopyruvate + NADH + H+ (R03104, EC 1.1.1.27). Catalysed by L-lactate dehydrogenase: ldh.
- 2',3'-Cyclic AMP <=> 3'-AMP. 2',3'-Cyclic AMP + H2O <=> 3'-AMP (R03537, EC 3.1.4.16). Catalysed by 2',3'-cyclic-nucleotide 2'-phosphodiesterase: ymdB (SCULI_v1c08240).
- 2',3'-Cyclic UMP <=> 3'-UMP. 2',3'-Cyclic UMP + H2O <=> 3'-UMP (R03538, EC 3.1.4.16). Catalysed by 2',3'-cyclic-nucleotide 2'-phosphodiesterase: ymdB.
- D-Allose 6-phosphate <=> D-Allulose 6-phosphate (R09030, EC 5.3.1.6). Catalysed by ribose 5-phosphate isomerase B: rpiB.
- L-Selenocysteine <=> L-Alanine + Hydrogen selenide. L-Selenocysteine + Reduced acceptor <=> Hydrogen selenide + L-Alanine + Acceptor (R03599, EC 4.4.1.16). Catalysed by cysteine desulfurase / selenocysteine lyase: sufS (SCULI_v1c08080).
- Aminoacetone <=> Methylglyoxal. Aminoacetone + H2O + Oxygen <=> Methylglyoxal + Ammonia + Hydrogen peroxide (R02529, EC 1.4.3.4). Catalysed by monoamine oxidase: SCULI_v1c06330.
- Phylloquinone <=> Phylloquinol. Phylloquinone + NADH + H+ <=> Phylloquinol + NAD+ (R03816, EC 1.6.5.2). Catalysed by NAD(P)H dehydrogenase (quinone): SCULI_v1c06390.
- Glutaminyl-tRNA <=> L-Glutamyl-tRNA(Gln). Glutaminyl-tRNA + L-Glutamate + Orthophosphate + ADP <=> L-Glutamyl-tRNA(Gln) + L-Glutamine + ATP + H2O (R03905, EC 6.3.5.7). Catalysed by aspartyl-tRNA(Asn)/glutamyl-tRNA(Gln) amidotransferase subunit A: gatA (SCULI_v1c01300); aspartyl-tRNA(Asn)/glutamyl-tRNA(Gln) amidotransferase subunit B: gatB (SCULI_v1c01310); aspartyl-tRNA(Asn)/glutamyl-tRNA(Gln) amidotransferase subunit C: gatC (SCULI_v1c01290).
- L-Glutamyl-tRNA(Gln) <=> L-Glutamate. ATP + L-Glutamate + tRNA(Gln) <=> AMP + Diphosphate + L-Glutamyl-tRNA(Gln) (R03651, EC 6.1.1.24). Catalysed by nondiscriminating glutamyl-tRNA synthetase: gltX.
- 2',3'-Cyclic CMP <=> 3'-CMP. 2',3'-Cyclic CMP + H2O <=> 3'-CMP (R03929, EC 3.1.4.16). Catalysed by 2',3'-cyclic-nucleotide 2'-phosphodiesterase: ymdB.
- 5-Hydroxykynurenamine <=> 4,6-Dihydroxyquinoline. 5-Hydroxykynurenamine + H2O + Oxygen <=> 4,6-Dihydroxyquinoline + Ammonia + Hydrogen peroxide + H2O (R04908, EC 1.4.3.4). Catalysed by monoamine oxidase: SCULI_v1c06330.
- L-Selenocystathionine <=> Selenohomocysteine. L-Selenocystathionine + H2O <=> Selenohomocysteine + Ammonia + Pyruvate (R04941, EC 4.4.1.13). Catalysed by cysteine-S-conjugate beta-lyase: patB.
- L-Selenomethionine <=> Selenomethionyl-tRNA(Met). ATP + L-Selenomethionine + tRNA(Met) <=> AMP + Diphosphate + Selenomethionyl-tRNA(Met) (R04773, EC 6.1.1.10). Catalysed by methionyl-tRNA synthetase: metS (SCULI_v1c10490).
- 2',3'-Cyclic GMP <=> Guanosine 3'-phosphate. 2',3'-Cyclic GMP + H2O <=> Guanosine 3'-phosphate (R05135, EC 3.1.4.16). Catalysed by 2',3'-cyclic-nucleotide 2'-phosphodiesterase: ymdB.
- (R)-Lipoate <=> Lipoyl-AMP. ATP + (R)-Lipoate <=> Diphosphate + Lipoyl-AMP (R07770, EC 6.3.1.20). Catalysed by lipoate---protein ligase: lplA.
- (R)-Lipoate <=> Enzyme N6-(lipoyl)lysine. ATP + (R)-Lipoate + [Lipoyl-carrier protein]-L-lysine <=> Protein N6-(lipoyl)lysine + AMP + Diphosphate (R11143, EC 6.3.1.20). Catalysed by lipoate---protein ligase: lplA.
- Acyl-[acyl-carrier protein] <=> Acyl phosphate. Acyl-[acyl-carrier protein] + Orthophosphate <=> Acyl phosphate + Acyl-carrier protein (R12240, EC 2.3.1.274). Catalysed by phosphate acyltransferase: plsX (SCULI_v1c08450).
- (R)-Lipoate <=> Lipoylprotein. ATP + (R)-Lipoate + Glycine cleavage system H <=> Lipoylprotein + AMP + Diphosphate (R12433, EC 6.3.1.20). Catalysed by lipoate---protein ligase: lplA.
- Dihydrolipoate <=> Dihydrolipoyl-AMP. ATP + Dihydrolipoate <=> Dihydrolipoyl-AMP + Diphosphate (R12434). Catalysed by lipoate---protein ligase: lplA.

[Other genes on the map]
- atpB (SCULI_v1c00550): F-type H+-transporting ATPase subunit a [K02108]
- atpF (SCULI_v1c00570): F-type H+-transporting ATPase subunit b [K02109]
- atpE (SCULI_v1c00560): F-type H+-transporting ATPase subunit c [K02110]
- atpA (SCULI_v1c00590): F0F1 ATP synthase subunit alpha [K02111; EC 7.1.2.2, 7.2.2.1]
- atpD (SCULI_v1c00610): F0F1 ATP synthase subunit beta [K02112; EC 7.1.2.2, 7.2.2.1]
- atpH (SCULI_v1c00580): F-type H+-transporting ATPase subunit delta [K02113]
- atpC (SCULI_v1c00620): F-type H+-transporting ATPase subunit epsilon [K02114]
- atpG (SCULI_v1c00600): F-type H+-transporting ATPase subunit gamma [K02115]
- nagB1 (SCULI_v1c01970): glucosamine-6-phosphate deaminase [K02564; EC 3.5.99.6]

The pathway described above: Metabolic pathways - Spiroplasma culicicola
KEGG pathway scq01100

[Modules complete in this genome]
- C1-unit interconversion, prokaryotes (M00140)
- Glycolysis, core module involving three-carbon compounds (M00002)
- PRPP biosynthesis, ribose-5P => PRPP (M00005)
- Glycolysis (Embden-Meyerhof pathway), glucose => pyruvate (M00001)
- Coenzyme A biosynthesis, pantothenate => CoA (M00120)
- F-type ATPase, prokaryotes and chloroplasts (M00157)
- Phosphate acetyltransferase-acetate kinase pathway, acetyl-CoA => acetate (M00579)
- Pyruvate oxidation, pyruvate => acetyl-CoA (M00307)
- Sulfur reduction, sulfur => sulfide (M00986)

[Related pathways]
- Glycolysis / Gluconeogenesis; Citrate cycle (TCA cycle); Pentose phosphate pathway; Fructose and mannose metabolism; Galactose metabolism; Ubiquinone and other terpenoid-quinone biosynthesis; Oxidative phosphorylation; Purine metabolism; Pyrimidine metabolism; Alanine, aspartate and glutamate metabolism; Glycine, serine and threonine metabolism; Cysteine and methionine metabolism; Valine, leucine and isoleucine degradation; Arginine and proline metabolism; Tyrosine metabolism; Tryptophan metabolism; Taurine and hypotaurine metabolism; Selenocompound metabolism; Cyanoamino acid metabolism; Glutathione metabolism; Starch and sucrose metabolism; Amino sugar and nucleotide sugar metabolism; Streptomycin biosynthesis; Peptidoglycan biosynthesis; Glycerolipid metabolism; Inositol phosphate metabolism; Glycerophospholipid metabolism; Pyruvate metabolism; Glyoxylate and dicarboxylate metabolism; Propanoate metabolism; One carbon pool by folate; Methane metabolism; Carbon fixation by Calvin cycle; Other carbon fixation pathways; Thiamine metabolism; Riboflavin metabolism; Nicotinate and nicotinamide metabolism; Pantothenate and CoA biosynthesis; Lipoic acid metabolism; Folate biosynthesis; Porphyrin metabolism; Terpenoid backbone biosynthesis
